One subsystem of AGORA2 Moraxella catarrhalis CO72, a genome-scale metabolic model of Moraxella catarrhalis CO72, version 2.01: 9 reactions and 21 genes.
Reactions are grouped by the subsystem they have in other AGORA2 strains.

1. ADP:alpha-D-aldose-1-phosphate adenylyltransferase
   ADP + beta-L-Aldose 1-phosphate <=> ADP-aldose + phosphate  (cytoplasm)
   Genes: WP_003661066.1

2. Alcohol Dehydrogenase (Methanol), EC 1.1.1.244
   methanol + NAD+ <=> formaldehyde + H+ + NADH  (cytoplasm)
   Genes: WP_004460566.1

3. cyclic 2,3-diphosphoglycerate synthase
   2,3-bisphosphonato-D-glycerate(5-) + ATP + H+ <=> ADP + Cyclic 2,3-bisphospho-D-glycerate + phosphate  (cytoplasm)
   Genes: WP_036344357.1 or E9W_RS04445

4. D-Glyceraldehyde 3-phosphate phosphatase
   L-arginine + Glyceraldehyde 3-phosphate <=> H+ + L-N2-(2-Carboxyethyl)arginine + phosphate  (cytoplasm)
   Genes: E9W_RS07765 or murA

5. Carboxylic Acid Dissociation, EC 4.2.1.1
   CO2 + H2O <=> H+ + Bicarbonate  (cytoplasm)
   Genes: E9W_RS05550 or can or DQN50_RS06800 or E9W_RS08975

6. Peptidylproline Cis-Trans-Isomerase, EC 5.2.1.8
   Peptidylproline-(Omega=0) <=> Peptidylproline-(Omega=180)  (cytoplasm)
   Genes: DQN50_RS02360 or WP_003672202.1 or DQN50_RS07770 or DQN50_RS00040

7. S-Adenosyl-L-Methionine:tRNA Guanine N7-Methyltransferase;, EC 2.1.1.33
   tRNA-Containing-N7-Methylguanine + S-Adenosyl-L-homocysteine + H+ <=> tRNA-Guanine + S-Adenosyl-L-methionine  (cytoplasm)
   Genes: WP_003672331.1 or WP_003660765.1

8. Aminoacyl-tRNA Aminoacylhydrolase, EC 3.1.1.29
   N-Substituted-Aminoacyl-tRNA + H2O => N-Substituted-Amino-Acid + tRNA  (cytoplasm)
   Genes: E9W_RS08750

9. Peroxidase (Multiple Substrates), EC 1.11.1.21, 1.11.1.6, 1.11.1.7
   Hydrogen peroxide + methanol => formaldehyde + 2 H2O  (cytoplasm)
   Genes: E9W_RS07210 or DQN50_RS06965 or WP_004462808.1 or WP_003666892.1

Subsystem: Miscellaneous